BiGGr 562_11479: Anaplerotic Reactions
Organism: Escherichia coli (genome 562.11479)
7 reactions and 10 genes.
The model file names no subsystems; reactions are grouped by the subsystem or pathway that their identifiers have in BiGG, VMH, KEGG or MetaCyc, so a group may be only a fragment of its pathway.

- isocitrate(3-) -> glyoxylate + succinate(2-) in the cytosol. Isocitrate lyase (EC 4.1.3.1), encoded by FHEAKKOM_02006.
- acetyl-CoA(4-) + glyoxylate + H2O -> coenzyme A(4-) + hydron + (S)-malate(2-) in the cytosol. malate synthase (EC 2.3.3.9), encoded by FHEAKKOM_02007 or FHEAKKOM_03087.
- (S)-malate(2-) + NAD(1-) -> CO2 + NADH(2-) + pyruvate in the cytosol. malic enzyme (NAD) (EC 1.1.1.38, 1.1.1.39), encoded by FHEAKKOM_04959.
- (S)-malate(2-) + NADP(3-) -> CO2 + NADPH(4-) + pyruvate in the cytosol. malic enzyme (NADP) (EC 1.1.1.40), encoded by FHEAKKOM_03807.
- H2O + triphosphate(4-) -> hydron + phosphate + diphosphate(3-) in the cytosol. inorganic triphosphatase (EC 3.6.1.25), encoded by FHEAKKOM_03760 or FHEAKKOM_03495 or FHEAKKOM_03004.
- ATP(4-) + oxaloacetate(2-) -> ADP(3-) + CO2 + phosphonatoenolpyruvate in the cytosol. phosphoenolpyruvate carboxykinase (EC 4.1.1.49), encoded by FHEAKKOM_02680.
- CO2 + H2O + phosphonatoenolpyruvate -> hydron + oxaloacetate(2-) + phosphate in the cytosol. phosphoenolpyruvate carboxylase (EC 4.1.1.31), encoded by FHEAKKOM_02067.